One subsystem of 2702.151 (emmamglass/Gardnerella_Pangenome), a genome-scale metabolic model of Gardnerella vaginalis: 3 reactions and 4 genes.
The model file names no subsystems; reactions are grouped by the subsystem or pathway that their identifiers have in BiGG, VMH, KEGG or MetaCyc, so a group may be only a fragment of its pathway.
Gene identifiers with a prefix, such as gva:HMPREF0424_0867, appear to be sequence matches in KEGG and can belong to other species.

reaction | equation | compartment | EC | gene rule | PMID
Complex_II | Succinate + Q <=> Fumarate + QH2 | cytosol | 1.3.5.1 | gva:HMPREF0424_0867 or gva:HMPREF0424_0636 | -
Fumarate Hydratase | L-Malate <=> H2O + Fumarate | cytosol | 4.2.1.2 | ccv:CCV52592_0433 | -
Malate Dehydrogenase (Nad) | NAD + L-Malate <=> NADH + Oxaloacetate + H+ | cytosol | 1.1.1.299, 1.1.1.37 | gva:HMPREF0424_0584 | -

Subsystem: Citrate cycle (TCA cycle)